Methanothermobacter_A_sp_ (MetabioinfomicsLab/Sanguineti_2025_code): seed.pwy210
Organism: an organism or community that the file does not name
33 reactions and 1 gene.

1. Butanoate:CoA ligase (AMP-forming), EC 6.2.1.3
   ATP + CoA + Butyrate → H+ + PPi + AMP + Butyryl-CoA  (cytosol)
   Genes: mca_mca_bin_63425_contig_83482_916_2565

2. Palmitate:CoA ligase (AMP-forming), EC 6.2.1.3
   ATP + CoA + Palmitate → H+ + PPi + AMP + Palmitoyl-CoA  (cytosol)
   Genes: mca_mca_bin_63425_contig_83482_916_2565

3. FACOAL140(ISO), EC 6.2.1.3
   ATP + CoA + fa1 → PPi + AMP + fa1coa  (cytosol)
   Genes: mca_mca_bin_63425_contig_83482_916_2565

4. FACOAL150(anteiso), EC 6.2.1.3
   ATP + CoA + fa4 → PPi + AMP + fa4coa  (cytosol)
   Genes: mca_mca_bin_63425_contig_83482_916_2565

5. FACOAL150(ISO), EC 6.2.1.3
   ATP + CoA + fa3 → PPi + AMP + fa3coa  (cytosol)
   Genes: mca_mca_bin_63425_contig_83482_916_2565

6. FACOAL160(ISO), EC 6.2.1.3
   ATP + CoA + fa6 → PPi + AMP + fa6coa  (cytosol)
   Genes: mca_mca_bin_63425_contig_83482_916_2565

7. FACOAL170(anteiso), EC 6.2.1.3
   ATP + CoA + fa12 → PPi + AMP + fa12coa  (cytosol)
   Genes: mca_mca_bin_63425_contig_83482_916_2565

8. FACOAL170(ISO), EC 6.2.1.3
   ATP + CoA + fa11 → PPi + AMP + fa11coa  (cytosol)
   Genes: mca_mca_bin_63425_contig_83482_916_2565

9. acyl-coenzyme A ligase, EC 6.2.1.3
   ATP + CoA + Myristic acid → H+ + PPi + AMP + Myristoyl-CoA  (cytosol)
   Genes: mca_mca_bin_63425_contig_83482_916_2565

10. fatty-acid-CoA ligase (decanoate transport via vectoral Co-A coupling), EC 6.2.1.3
   ATP [cytosol] + CoA [cytosol] + H+ [extracellular space] + Decanoate [extracellular space] → 2 H+ [cytosol] + PPi [cytosol] + AMP [cytosol] + Decanoyl-CoA [cytosol]
   Genes: mca_mca_bin_63425_contig_83482_916_2565

11. fatty-acid-CoA ligase (dodecanoate transport via vectoral Co-A coupling), EC 6.2.1.3
   ATP [cytosol] + CoA [cytosol] + H+ [extracellular space] + ddca [extracellular space] → 2 H+ [cytosol] + PPi [cytosol] + AMP [cytosol] + Lauroyl-CoA [cytosol]
   Genes: mca_mca_bin_63425_contig_83482_916_2565

12. fatty-acid-CoA ligase (tetradecanoate transport via vectoral Co-A coupling), EC 6.2.1.3
   ATP [cytosol] + CoA [cytosol] + H+ [extracellular space] + Myristic acid [extracellular space] → 2 H+ [cytosol] + PPi [cytosol] + AMP [cytosol] + Myristoyl-CoA [cytosol]
   Genes: mca_mca_bin_63425_contig_83482_916_2565

13. fatty-acid-CoA ligase (tetradecenoate transport via vectoral Co-A coupling), EC 6.2.1.3
   ATP [cytosol] + CoA [cytosol] + H+ [extracellular space] + tetradecenoate [extracellular space] → H+ [cytosol] + PPi [cytosol] + AMP [cytosol] + Tetradecenoyl-CoA [cytosol]
   Genes: mca_mca_bin_63425_contig_83482_916_2565

14. fatty-acid-CoA ligase (hexadecanoate transport via vectoral Co-A coupling), EC 6.2.1.3
   ATP [cytosol] + CoA [cytosol] + H+ [extracellular space] + Palmitate [extracellular space] → 2 H+ [cytosol] + PPi [cytosol] + AMP [cytosol] + Palmitoyl-CoA [cytosol]
   Genes: mca_mca_bin_63425_contig_83482_916_2565

15. fatty-acid-CoA ligase (hexadecenoate transport via vectoral Co-A coupling), EC 6.2.1.3
   ATP [cytosol] + CoA [cytosol] + H+ [extracellular space] + hexadecenoate [extracellular space] → H+ [cytosol] + PPi [cytosol] + AMP [cytosol] + Hexadecenoyl-CoA [cytosol]
   Genes: mca_mca_bin_63425_contig_83482_916_2565

16. fatty-acid-CoA ligase (octadecanoate transport via vectoral Co-A coupling), EC 6.2.1.3
   ATP [cytosol] + CoA [cytosol] + H+ [extracellular space] + ocdca [extracellular space] → 2 H+ [cytosol] + PPi [cytosol] + AMP [cytosol] + strcoa [cytosol]
   Genes: mca_mca_bin_63425_contig_83482_916_2565

17. fatty-acid-CoA ligase (octadecenoate transport via vectoral Co-A coupling), EC 6.2.1.3
   ATP [cytosol] + CoA [cytosol] + H+ [extracellular space] + octadecenoate [extracellular space] → H+ [cytosol] + PPi [cytosol] + AMP [cytosol] + Octadecenoyl-CoA [cytosol]
   Genes: mca_mca_bin_63425_contig_83482_916_2565

18. fatty-acid-CoA ligase (hexanoate transport via vectoral Co-A coupling), EC 6.2.1.3
   ATP [cytosol] + CoA [cytosol] + H+ [extracellular space] + Hexanoate [extracellular space] → 2 H+ [cytosol] + PPi [cytosol] + AMP [cytosol] + Hexanoyl-CoA [cytosol]
   Genes: mca_mca_bin_63425_contig_83482_916_2565

19. fatty-acid-CoA ligase (octanoate transport via vectoral Co-A coupling), EC 6.2.1.3
   ATP [cytosol] + CoA [cytosol] + H+ [extracellular space] + octanoate [extracellular space] → 2 H+ [cytosol] + PPi [cytosol] + AMP [cytosol] + Octanoyl-CoA [cytosol]
   Genes: mca_mca_bin_63425_contig_83482_916_2565

20. octanoyl-CoA ligase, EC 6.2.1.3
   ATP + CoA + octanoate → H+ + PPi + AMP + Octanoyl-CoA  (cytosol)
   Genes: mca_mca_bin_63425_contig_83482_916_2565

21. fatty-acid--CoA ligase (octadecynoate), EC 6.2.1.3
   ATP + CoA + octadecynoate → PPi + AMP + Octadecynoyl-CoA  (cytosol)
   Genes: mca_mca_bin_63425_contig_83482_916_2565

22. acyl-coenzyme A ligase, EC 6.2.1.3
   ATP + CoA + ocdca → H+ + PPi + AMP + strcoa  (cytosol)
   Genes: mca_mca_bin_63425_contig_83482_916_2565

23. acyl-coenzyme A ligase, EC 6.2.1.3
   ATP + CoA + ddca → H+ + PPi + AMP + Lauroyl-CoA  (cytosol)
   Genes: mca_mca_bin_63425_contig_83482_916_2565

24. fatty-acid--CoA ligase (decanoate), peroxisomal, EC 6.2.1.3
   ATP + CoA + Decanoate → H+ + PPi + AMP + Decanoyl-CoA  (cytosol)
   Genes: mca_mca_bin_63425_contig_83482_916_2565

25. fatty-acid--CoA ligase (Iso-C16:1), EC 6.2.1.3
   ATP + CoA + Fatty acid (Iso-C16:1) ⇌ H+ + PPi + AMP + Iso-C16:1 CoA  (cytosol)
   Genes: mca_mca_bin_63425_contig_83482_916_2565

26. fatty-acid--CoA ligase (anteiso-C17:1), EC 6.2.1.3
   ATP + CoA + Fatty acid (Anteiso-C17:1) ⇌ H+ + PPi + AMP + Anteiso-C17:1 CoA  (cytosol)
   Genes: mca_mca_bin_63425_contig_83482_916_2565

27. fatty-acid--CoA ligase (Iso-C17:1), EC 6.2.1.3
   ATP + CoA + Fatty acid (Iso-C17:1) ⇌ H+ + PPi + AMP + Iso-C17:1 CoA  (cytosol)
   Genes: mca_mca_bin_63425_contig_83482_916_2565

28. fatty-acid--CoA ligase (Iso-C14:0), EC 6.2.1.3
   ATP + CoA + fa1 → PPi + AMP + Iso-C14:0 CoA  (cytosol)
   Genes: mca_mca_bin_63425_contig_83482_916_2565

29. fatty-acid--CoA ligase (anteiso-C15:0), EC 6.2.1.3
   ATP + CoA + fa4 → PPi + AMP + Anteiso-C15:0 CoA  (cytosol)
   Genes: mca_mca_bin_63425_contig_83482_916_2565

30. fatty-acid--CoA ligase (Iso-C15:0), EC 6.2.1.3
   ATP + CoA + fa3 → PPi + AMP + Iso-C15:0 CoA  (cytosol)
   Genes: mca_mca_bin_63425_contig_83482_916_2565

31. fatty-acid--CoA ligase (Iso-C16:0), EC 6.2.1.3
   ATP + CoA + fa6 → PPi + AMP + Iso-C16:0 CoA  (cytosol)
   Genes: mca_mca_bin_63425_contig_83482_916_2565

32. fatty-acid--CoA ligase (Iso-C17:0), EC 6.2.1.3
   ATP + CoA + fa11 → PPi + AMP + Iso-C17:0 CoA  (cytosol)
   Genes: mca_mca_bin_63425_contig_83482_916_2565

33. acyl coa transferase (c18:1(c9)), EC 6.2.1.3
   ATP + CoA + Oleate → H+ + PPi + AMP + cis-octadec-9-enoyl-coa  (cytosol)
   Genes: mca_mca_bin_63425_contig_83482_916_2565